One subsystem of AGORA2 Escherichia coli KTE197, a genome-scale metabolic model of Escherichia coli KTE197, version 2.01: 12 reactions and 20 genes.

1. D-Glutamate hydro-lyase (cyclizing)
   D-Glutamate <=> 5-Oxo-D-proline + H2O  (cytosol)
   Genes: A155_RS05700

2. glutamate racemase, EC 5.1.1.3
   D-Glutamate <=> L-glutamate  (cytosol)
   Genes: 1181743.3.203.peg

3. 4-aminobutyrate transaminase, EC 2.6.1.19
   4-Aminobutanoate + 2-Oxoglutarate <=> L-glutamate + Succinic semialdehyde  (cytosol)
   Genes: A155_RS05445 or A155_RS11930

4. L-Alanine Transaminase, EC 2.6.1.2
   2-Oxoglutarate + L-alanine <=> L-glutamate + Pyruvate  (cytosol)
   Genes: 1181743.3.3043.peg

5. ATP:L-glutamate 1-phosphotransferase
   ATP + L-glutamate + H+ <=> ADP + L-Glutamyl 1-phosphate  (cytosol)
   Genes: WP_000111269.1 or A155_RS04200

6. Glutamine Synthetase, EC 6.3.1.2
   ATP + L-glutamate + Ammonium => ADP + L-glutamine + H+ + phosphate  (cytosol)
   Genes: 1181743.3.100_18.peg

7. glutaminase, EC 1.4.1.13, 1.4.7.1, 3.5.1.2, 3.5.1.38, 4.3.3.6, 6.3.4.2, 6.3.5.2, 6.3.5.4, 6.3.5.5
   L-glutamine + H2O => L-glutamate + Ammonium  (cytosol)
   Genes: 1181743.3.1203.peg or 1181743.3.2235.peg

8. Glutamate Decarboxylase, EC 4.1.1.15
   L-glutamate + H+ => 4-Aminobutanoate + CO2  (cytosol)
   Genes: (A155_RS01275 or A155_RS11035) or (WP_000978651.1 or WP_001300904.1)

9. L-Glutamate:NADP+ oxidoreductase (transaminating), EC 1.4.1.13
   2 L-glutamate + NADP+ <=> 2-Oxoglutarate + L-glutamine + H+ + NADPH  (cytosol)
   Genes: A155_RS02715 and (A155_RS02710 or A155_RS05640)

10. glutamate synthase (NADH2), EC 1.4.1.13
   2-Oxoglutarate + L-glutamine + H+ + NADH => 2 L-glutamate + NAD+  (cytosol)
   Genes: 1181743.3.3969_1.peg or 1181743.3.3970_2.peg

11. 1-pyrroline-5-carboxylate dehydrogenase, EC 1.5.1.12
   1-Pyrroline-5-carboxylate + 2 H2O + NAD+ => L-glutamate + H+ + NADH  (cytosol)
   Genes: A155_RS13210

12. 1-pyrroline-5-carboxylate dehydrogenase, EC 1.5.1.12
   L-Glutamate 5-semialdehyde + H2O + NAD+ => L-glutamate + 2 H+ + NADH  (cytosol)
   Genes: A155_RS13210

Genes: A155_RS05445, A155_RS11930, 1181743.3.3043.peg, WP_000111269.1, A155_RS04200, 1181743.3.100_18.peg, A155_RS01275, A155_RS11035, WP_000978651.1, WP_001300904.1, A155_RS05700, 1181743.3.1203.peg, 1181743.3.2235.peg, A155_RS02715, A155_RS02710, A155_RS05640, 1181743.3.203.peg, 1181743.3.3969_1.peg, 1181743.3.3970_2.peg, A155_RS13210

Subsystem: Glutamate metabolism